One subsystem of Path2Models BMID000000140890, a genome-scale metabolic model of Chlamydophila pneumoniae TW-183: 2 reactions and 2 genes.
The model assigns no subsystems; reactions are grouped by the KEGG pathway of their KEGG reaction, so a group may be only a fragment of its pathway. Arrows are two-way because the pipeline did not curate directions.

1. L-tyrosine:2-oxoglutarate aminotransferase, EC 2.6.1.1, 2.6.1.5, 2.6.1.57, 2.6.1.9
   2-oxoglutarate + L-tyrosine zwitterion <-> 3-(4-hydroxyphenyl)pyruvate + L-glutamate  (intracellular)
   Genes: CPB_RS03815 or MetaCyc_GH4N_791_MONOMER

2. L-Tyrosine:oxygen oxidoreductase (deaminating), EC 1.4.3.2
   H(+) + H2O + dioxygen + L-tyrosine zwitterion <-> H(+) + NH4(+) + 3-(4-hydroxyphenyl)pyruvate + hydrogen peroxide  (intracellular)
   Genes: CPB_RS03815

Subsystem: Isoquinoline alkaloid biosynthesis